Path2Models BMID000000141029: Geraniol degradation
Organism: Burkholderia pseudomallei (strain 1710b)
16 reactions and 24 genes.
The model assigns no subsystems; reactions are grouped by the KEGG pathway of their KEGG reaction, so a group may be only a fragment of its pathway. Arrows are two-way because the pipeline did not curate directions.

- CoA + 5-methyl-3-oxo-4-hexenoyl-CoA ⇌ acetyl-CoA(4-) + 3-methylbut-2-enoyl-CoA in the intracellular. 3-methylcrotonyl-CoA:acetyl-CoA C-acyltransferase (EC 2.3.1.16), encoded by BURPS1710b_0585 or BURPS1710b_0859 or BURPS1710b_3565. KEGG R08095.
- CoA + 7-methyl-3-oxooct-6-enoyl-CoA OK ⇌ acetyl-CoA(4-) + 5-methylhex-4-enoyl-CoA in the intracellular. 7-methyl-3-oxo-6-octenoyl-CoA:acetyl-CoA C-acyltransferase (EC 2.3.1.-, 2.3.1.16), encoded by BURPS1710b_0585 or BURPS1710b_0859 or BURPS1710b_3565. KEGG R08091.
- FADH2 + (2E)-5-methylhexa-2,4-dienoyl-CoA ⇌ 5-methylhex-4-enoyl-CoA + FAD in the intracellular. R08092 (EC 1.3.99.-), encoded by BURPS1710b_0635 or BURPS1710b_0636 or BURPS1710b_0857 or BURPS1710b_1453 or BURPS1710b_1454 or BURPS1710b_A0947 or BURPS1710b_A2178. KEGG R08092.
- 2 H(+) + 3-(4-methylpent-3-en-1-yl)pent-2-enedioyl-CoA + ADP + phosphate ⇌ ATP + bicarbonate + Geranoyl-CoA in the intracellular. Geranoyl-CoA:carbon-dioxide ligase (ADP-forming) (EC 6.4.1.5), encoded by BURPS1710b_A1149 or BURPS1710b_A1152. KEGG R03494.
- AH2 + Geranoyl-CoA ⇌ citronellyll-CoA + an oxidized electron acceptor in the intracellular. R08089 (EC 1.3.99.-), encoded by BURPS1710b_A1150. KEGG R08089.
- H2O + 3-(4-methylpent-3-en-1-yl)pent-2-enedioyl-CoA ⇌ 3-hydroxy-3-(4-methylpent-3-en-1-yl)glutaryl-CoA(5-) in the intracellular. 3-(4-methylpent-3-en-1-yl)-pent-2-enedioyl-CoA hydro-lyase (EC 4.2.1.57), encoded by BURPS1710b_A1151. KEGG R03493.
- 4 H(+) + acetate + 7-methyl-3-oxooct-6-enoyl-CoA OK ⇌ 4 H(+) + 3-hydroxy-3-(4-methylpent-3-en-1-yl)glutaryl-CoA(5-) in the intracellular. 3-hydroxy-3-(4-methylpent-3-en-1-yl)glutaryl-CoA acetate-lyase (7-methyl-3-oxooct-6-enoyl-CoA-forming) (EC 4.1.3.26, 4.1.3.4), encoded by BURPS1710b_0543. KEGG R08090.
- H2O + (2E)-5-methylhexa-2,4-dienoyl-CoA ⇌ 3-hydroxy-5-methylhex-4-enoyl-CoA in the intracellular. 3-hydroxy-5-methylhex-4-enoyl-CoA hydro-lyase (EC 4.2.1.-, 4.2.1.17), encoded by BURPS1710b_0287 or BURPS1710b_0603 or BURPS1710b_3563. KEGG R08093.
- H(+) + NADH(2-) + 5-methyl-3-oxo-4-hexenoyl-CoA ⇌ 3-hydroxy-5-methylhex-4-enoyl-CoA + NAD(+) in the intracellular. 3-hydroxy-5-methylhex-4-enoyl-CoA:NAD+ oxidoreductase (EC 1.1.1.35), encoded by BURPS1710b_0287. KEGG R08094.
- H2O + (R)-(+)-citronellal + NAD(+) ⇌ H(+) + H(+) + NADH(2-) + citronellate in the intracellular. R08087 (EC 1.2.1.-), encoded by BURPS1710b_A0973 or BURPS1710b_A1905 or BURPS1710b_A2170 or BURPS1710b_A1148. KEGG R08087.
- H2O + (S)-(-)-citronellal + NAD(+) ⇌ H(+) + H(+) + NADH(2-) + citronellate in the intracellular. R08096 (EC 1.2.1.-), encoded by BURPS1710b_A0973 or BURPS1710b_A1905 or BURPS1710b_A2170 or BURPS1710b_A1148. KEGG R08096.
- 2 H(+) + NADH(2-) + geranate ⇌ geranial + H2O + NAD(+) in the intracellular. R08086 (EC 1.2.1.-, 1.2.1.86), encoded by BURPS1710b_A0973 or BURPS1710b_A1905 or BURPS1710b_A2170. KEGG R08086.
- (R)-(+)-citronellol + NAD(+) ⇌ H(+) + NADH(2-) + (R)-(+)-citronellal in the intracellular. alcohol dehydrogenase [NAD(P)+] (EC 1.1.1.-), encoded by BURPS1710b_A1148. KEGG R10125.
- H(+) + (R)-(+)-citronellal + NADPH ⇌ NADP(+) + (R)-(+)-citronellol in the intracellular. R08084 (EC 1.1.1.183), encoded by BURPS1710b_A1148. KEGG R08084.
- H(+) + NADH(2-) + (S)-(-)-citronellal ⇌ NAD(+) + (S)-(-)-citronellol in the intracellular. alcohol dehydrogenase [NAD(P)+] (EC 1.1.1.-), encoded by BURPS1710b_A1148. KEGG R10126.
- H2O + cis-geranoyl-CoA(4-) ⇌ H(+) + CoA + geranate in the intracellular. R08097 (EC 2.8.3.-), encoded by BURPS1710b_0637 or BURPS1710b_A2071. KEGG R08097.

Genes: BURPS1710b_0585, BURPS1710b_0859, BURPS1710b_3565, BURPS1710b_0287, BURPS1710b_A1149, BURPS1710b_A1152, BURPS1710b_A1151, BURPS1710b_0635, BURPS1710b_0636, BURPS1710b_0857, BURPS1710b_1453, BURPS1710b_1454, BURPS1710b_A0947, BURPS1710b_A2178, BURPS1710b_0603, BURPS1710b_3563, BURPS1710b_A0973, BURPS1710b_A1905, BURPS1710b_A2170, BURPS1710b_A1148, BURPS1710b_A1150, BURPS1710b_0637, BURPS1710b_A2071, BURPS1710b_0543